Cell Envelope Biosynthesis in an organism or community that the file does not name
Subsystem of SRR9275430.asm1 (Gibbons-Lab/2021_microbiome_course_data), a genome-scale metabolic model of an organism or community that the file does not name. It holds 49 reactions and 24 genes.
The model file names no subsystems; reactions are grouped by the subsystem or pathway that their identifiers have in BiGG, VMH, KEGG or MetaCyc, so a group may be only a fragment of its pathway.

reaction | equation | compartment | EC | gene rule | PMID
ALAALAr: D-alanine-D-alanine ligase (reversible) | 2 D-Alanine + ATP <-> ADP + D-Alanyl-D-alanine + H+ + Phosphate | cytosol | 6.3.2.4 | k141_63_112 | -
UGMDDS: UDP-N-acetylmuramoyl-L-alanyl-D-glutamyl-meso-2,6-diaminopimeloyl-D-alanyl-D-alanine synthetase | D-Alanyl-D-alanine + ATP + UDP-N-acetylmuramoyl-L-alanyl-D-gamma-glutamyl-meso-2,6-diaminopimelate -> ADP + H+ + Phosphate + UDP-N-acetylmuramoyl-L-alanyl-D-glutamyl-meso-2,6-diaminopimeloyl-D-alanyl-D-alanine | cytosol | 6.3.2.10 | k141_51_29 | -
PAPPT3: Phospho-N-acetylmuramoyl-pentapeptide-transferase (meso-2,6-diaminopimelate) | Undecaprenyl phosphate + UDP-N-acetylmuramoyl-L-alanyl-D-glutamyl-meso-2,6-diaminopimeloyl-D-alanyl-D-alanine -> Undecaprenyl-diphospho-N-acetylmuramoyl-L-alanyl-D-glutamyl-meso-2,6-diaminopimeloyl-D-alanyl-D-alanine + UMP | cytosol | 2.7.8.13 | k141_51_30 | -
UAGPT3: UDP-N-acetylglucosamine-N-acetylmuramyl-(pentapeptide)pyrophosphoryl-undecaprenol N-acetylglucosamine transferase | UDP-N-acetyl-D-glucosamine + Undecaprenyl-diphospho-N-acetylmuramoyl-L-alanyl-D-glutamyl-meso-2,6-diaminopimeloyl-D-alanyl-D-alanine -> H+ + Undecaprenyl-diphospho-N-acetylmuramoyl-(N-acetylglucosamine)-L-ala-D-glu-meso-2,6-diaminopimeloyl-D-ala-D-ala + UDP | cytosol | 2.4.1.227 | k141_51_33 | -
ETHAAL: Ethanolamine ammonia-lyase | Ethanolamine -> Acetaldehyde + Ammonium | cytosol | 4.3.1.7 | - | -
FACOAL100t2pp: Fatty-acid-CoA ligase (decanoate transport via vectoral Co-A coupling) | ATP [cytosol] + CoA [cytosol] + Decanoate (n-C10:0) [periplasm] + H+ [periplasm] -> AMP [cytosol] + Decanoyl-CoA (n-C10:0CoA) [cytosol] + H+ [cytosol] + Diphosphate [cytosol] | several | - | k141_49_113 or k141_4_26 or k141_63_33 | -
FACOAE100: Fatty-acid-CoA thioesterase (decanoate) | Decanoyl-CoA (n-C10:0CoA) + H2O -> CoA + Decanoate (n-C10:0) + H+ | cytosol | 3.1.2.2 | k141_60_6 | -
FACOAL120t2pp: Fatty-acid-CoA ligase (dodecanoate transport via vectoral Co-A coupling) | ATP [cytosol] + CoA [cytosol] + Dodecanoate (n-C12:0) [periplasm] + H+ [periplasm] -> AMP [cytosol] + Dodecanoyl-CoA (n-C12:0CoA) [cytosol] + H+ [cytosol] + Diphosphate [cytosol] | several | - | k141_49_113 or k141_4_26 or k141_63_33 | -
FACOAE120: Fatty-acid-CoA thioesterase (dodecanoate) | Dodecanoyl-CoA (n-C12:0CoA) + H2O -> CoA + Dodecanoate (n-C12:0) + H+ | cytosol | 3.1.2.2 | k141_60_6 | -
AACPS7: Acyl-[acyl-carrier-protein] synthetase  (n-C12:0) | Acyl carrier protein + ATP + Dodecanoate (n-C12:0) -> AMP + Dodecanoyl-ACP (n-C12:0ACP) + Diphosphate | cytosol | 6.2.1. | k141_63_33 | -
FA120ACPHi: Fatty-acyl-ACP hydrolase | Dodecanoyl-ACP (n-C12:0ACP) + H2O -> Acyl carrier protein + Dodecanoate (n-C12:0) + H+ | cytosol | 3.1.2.21 | k141_8_11 | -
AACPS2: Acyl-[acyl-carrier-protein] synthetase  (n-C14:1) | Acyl carrier protein + ATP + Tetradecenoate (n-C14:1) -> AMP + Diphosphate + Cis-tetradec-7-enoyl-[acyl-carrier protein] (n-C14:1) | cytosol | 6.2.1.20 | k141_63_33 | -
FA141ACPHi: Fatty-acyl-ACP hydrolase | H2O + Cis-tetradec-7-enoyl-[acyl-carrier protein] (n-C14:1) -> Acyl carrier protein + H+ + Tetradecenoate (n-C14:1) | cytosol | 3.1.2.14 | k141_8_11 | -
AACPS4: Acyl-[acyl-carrier-protein] synthetase  (n-C16:1) | Acyl carrier protein + ATP + Hexadecenoate (n-C16:1) -> AMP + Cis-hexadec-9-enoyl-[acyl-carrier protein] (n-C16:1) + Diphosphate | cytosol | - | k141_63_33 | -
FA161ACPHi: Fatty-acyl-ACP hydrolase | H2O + Cis-hexadec-9-enoyl-[acyl-carrier protein] (n-C16:1) -> Acyl carrier protein + H+ + Hexadecenoate (n-C16:1) | cytosol | 3.1.2.14 | k141_8_11 | -
AACPS9: Acyl-[acyl-carrier-protein] synthetase  (n-C8:0) | Acyl carrier protein + ATP + Octanoate (n-C8:0) -> AMP + Octanoyl-ACP (n-C8:0ACP) + Diphosphate | cytosol | 6.2.1. | k141_63_33 | -
FA80ACPHi: Fatty-acyl-ACP hydrolase | H2O + Octanoyl-ACP (n-C8:0ACP) -> Acyl carrier protein + H+ + Octanoate (n-C8:0) | cytosol | 3.1.2.21 | - | -
FACOAL140t2pp: Fatty-acid-CoA ligase (tetradecanoate transport via vectoral Co-A coupling) | ATP [cytosol] + CoA [cytosol] + H+ [periplasm] + Tetradecanoate (n-C14:0) [periplasm] -> AMP [cytosol] + H+ [cytosol] + Diphosphate [cytosol] + Tetradecanoyl-CoA (n-C14:0CoA) [cytosol] | several | - | k141_49_113 or k141_4_26 or k141_63_33 | -
FACOAE140: Fatty-acid-CoA thioesterase (tetradecanoate) | H2O + Tetradecanoyl-CoA (n-C14:0CoA) -> CoA + H+ + Tetradecanoate (n-C14:0) | cytosol | 3.1.2.2 | k141_60_6 | -
FACOAL141t2pp: Fatty-acid-CoA ligase (tetradecenoate transport via vectoral Co-A coupling) | ATP [cytosol] + CoA [cytosol] + H+ [periplasm] + Tetradecenoate (n-C14:1) [periplasm] -> AMP [cytosol] + H+ [cytosol] + Diphosphate [cytosol] + Tetradecenoyl-CoA (n-C14:1CoA) [cytosol] | several | - | k141_49_113 or k141_4_26 or k141_63_33 | -
FACOAE141: Fatty-acid-CoA thioesterase (tetradecenoate) | H2O + Tetradecenoyl-CoA (n-C14:1CoA) -> CoA + H+ + Tetradecenoate (n-C14:1) | cytosol | - | k141_60_6 | -
FACOAL160t2pp: Fatty-acid-CoA ligase (hexadecanoate transport via vectoral Co-A coupling) | ATP [cytosol] + CoA [cytosol] + H+ [periplasm] + Hexadecanoate (n-C16:0) [periplasm] -> AMP [cytosol] + H+ [cytosol] + Palmitoyl-CoA (n-C16:0CoA) [cytosol] + Diphosphate [cytosol] | several | - | k141_49_113 or k141_4_26 or k141_63_33 | -
FACOAE160: Fatty-acid-CoA thioesterase (hexadecanoate) | H2O + Palmitoyl-CoA (n-C16:0CoA) -> CoA + H+ + Hexadecanoate (n-C16:0) | cytosol | 3.1.2.2, 3.1.2.22 | k141_60_6 | -
FACOAL161t2pp: Fatty-acid-CoA ligase (hexadecenoate transport via vectoral Co-A coupling) | ATP [cytosol] + CoA [cytosol] + H+ [periplasm] + Hexadecenoate (n-C16:1) [periplasm] -> AMP [cytosol] + H+ [cytosol] + Hexadecenoyl-CoA (n-C16:1CoA) [cytosol] + Diphosphate [cytosol] | several | - | k141_49_113 or k141_4_26 or k141_63_33 | -
FACOAE161: Fatty-acid-CoA thioesterase (hexadecenoate) | H2O + Hexadecenoyl-CoA (n-C16:1CoA) -> CoA + H+ + Hexadecenoate (n-C16:1) | cytosol | - | k141_60_6 | -
FACOAL180t2pp: Fatty-acid-CoA ligase (octadecanoate transport via vectoral Co-A coupling) | ATP [cytosol] + CoA [cytosol] + H+ [periplasm] + Octadecanoate (n-C18:0) [periplasm] -> AMP [cytosol] + H+ [cytosol] + Diphosphate [cytosol] + Stearoyl-CoA (n-C18:0CoA) [cytosol] | several | - | k141_49_113 or k141_4_26 or k141_63_33 | -
FACOAE180: Fatty-acid-CoA thioesterase (octadecanoate) | H2O + Stearoyl-CoA (n-C18:0CoA) -> CoA + H+ + Octadecanoate (n-C18:0) | cytosol | 3.1.2.2 | k141_60_6 | -
FACOAL181t2pp: Fatty-acid-CoA ligase (octadecenoate transport via vectoral Co-A coupling) | ATP [cytosol] + CoA [cytosol] + H+ [periplasm] + Octadecenoate (n-C18:1) [periplasm] -> AMP [cytosol] + H+ [cytosol] + Octadecenoyl-CoA (n-C18:1CoA) [cytosol] + Diphosphate [cytosol] | several | - | k141_49_113 or k141_4_26 or k141_63_33 | -
FACOAE181: Fatty-acid-CoA thioesterase (octadecenoate) | H2O + Octadecenoyl-CoA (n-C18:1CoA) -> CoA + H+ + Octadecenoate (n-C18:1) | cytosol | - | k141_60_6 | -
FACOAL60t2pp: Fatty-acid-CoA ligase (hexanoate transport via vectoral Co-A coupling) | ATP [cytosol] + CoA [cytosol] + H+ [periplasm] + Hexanoate (n-C6:0) [periplasm] -> AMP [cytosol] + H+ [cytosol] + Hexanoyl-CoA (n-C6:0CoA) [cytosol] + Diphosphate [cytosol] | several | - | k141_49_113 or k141_4_26 or k141_63_33 | -
FACOAE60: Fatty-acid-CoA thioesterase (hexanoate) | H2O + Hexanoyl-CoA (n-C6:0CoA) -> CoA + H+ + Hexanoate (n-C6:0) | cytosol | - | k141_60_6 | -
FACOAL80t2pp: Fatty-acid-CoA ligase (octanoate transport via vectoral Co-A coupling) | ATP [cytosol] + CoA [cytosol] + H+ [periplasm] + Octanoate (n-C8:0) [periplasm] -> AMP [cytosol] + H+ [cytosol] + Octanoyl-CoA (n-C8:0CoA) [cytosol] + Diphosphate [cytosol] | several | - | k141_49_113 or k141_4_26 or k141_63_33 | -
FACOAE80: Fatty-acid-CoA thioesterase (octanoate) | H2O + Octanoyl-CoA (n-C8:0CoA) -> CoA + H+ + Octanoate (n-C8:0) | cytosol | - | k141_60_6 | -
G1PACT: Glucosamine-1-phosphate N-acetyltransferase | Acetyl-CoA + D-Glucosamine 1-phosphate -> N-Acetyl-D-glucosamine 1-phosphate + CoA + H+ | cytosol | 2.3.1.157, 2.3.1.4 | k141_35_14 | -
UAGDP: UDP-N-acetylglucosamine diphosphorylase | N-Acetyl-D-glucosamine 1-phosphate + H+ + UTP -> Diphosphate + UDP-N-acetyl-D-glucosamine | cytosol | 2.7.7.23 | k141_35_14 | -
UAGCVT: UDP-N-acetylglucosamine 1-carboxyvinyltransferase | Phosphoenolpyruvate + UDP-N-acetyl-D-glucosamine -> Phosphate + UDP-N-acetyl-3-O-(1-carboxyvinyl)-D-glucosamine | cytosol | 2.5.1.7 | k141_29_26 | -
UAPGR: UDP-N-acetylenolpyruvoylglucosamine reductase | H+ + NADPH + UDP-N-acetyl-3-O-(1-carboxyvinyl)-D-glucosamine -> NADP+ + UDP-N-acetylmuramate | cytosol | 1.3.1.98 | k141_23_119 | -
UAMAS: UDP-N-acetylmuramoyl-L-alanine synthetase | L-Alanine + ATP + UDP-N-acetylmuramate -> ADP + H+ + Phosphate + UDP-N-acetylmuramoyl-L-alanine | cytosol | 6.3.2.8 | k141_51_34 | -
UAMAGS: UDP-N-acetylmuramoyl-L-alanyl-D-glutamate synthetase | ATP + D-Glutamate + UDP-N-acetylmuramoyl-L-alanine -> ADP + H+ + Phosphate + UDP-N-acetylmuramoyl-L-alanyl-D-glutamate | cytosol | 6.3.2.9 | k141_51_31 | -
UAAGDS: UDP-N-acetylmuramoyl-L-alanyl-D-glutamyl-meso-2,6-diaminopimelate synthetase | Meso-2,6-Diaminoheptanedioate + ATP + UDP-N-acetylmuramoyl-L-alanyl-D-glutamate -> ADP + H+ + Phosphate + UDP-N-acetylmuramoyl-L-alanyl-D-gamma-glutamyl-meso-2,6-diaminopimelate | cytosol | 6.3.2.13 | k141_51_29 or k141_51_31 or k141_51_74 | -
GALUi: UTP-glucose-1-phosphate uridylyltransferase (irreversible) | D-Glucose 1-phosphate + H+ + UTP -> Diphosphate + UDPglucose | cytosol | 2.7.7.64, 2.7.7.9 | k141_37_23 or k141_69_67 or k141_6_21 | -
GF6PTA: Glutamine-fructose-6-phosphate transaminase | D-Fructose 6-phosphate + L-Glutamine -> D-Glucosamine 6-phosphate + L-Glutamate | cytosol | 2.6.1.16 | k141_69_4 | -
PGAMT: Phosphoglucosamine mutase | D-Glucosamine 1-phosphate <-> D-Glucosamine 6-phosphate | cytosol | 5.4.2.10 | k141_69_16 | -
GLUR: Glutamate racemase | D-Glutamate <-> L-Glutamate | cytosol | 5.1.1.3 | k141_12_44 | -
MAN1PT2: Mannose-1-phosphate guanylyltransferase (GDP) | GDP + H+ + D-Mannose 1-phosphate -> GDP-D-mannose + Phosphate | cytosol | 2.7.7.22 | k141_37_23 or k141_49_105 | -
GDPMNH: GDP-mannose mannosyl hydrolase | GDP-D-mannose + H2O -> GDP + H+ + D-Mannose | cytosol | - | - | -
MI1PP: Myo-inositol 1-phosphatase | H2O + 1D-myo-Inositol 1-phosphate -> Myo-Inositol + Phosphate | cytosol | 3.1.3.25 | k141_36_13 | -
UDCPDP: Undecaprenyl-diphosphatase | H2O + Undecaprenyl diphosphate -> H+ + Phosphate + Undecaprenyl phosphate | cytosol | - | k141_6_39 | -
UDCPDPex: Undecaprenyl-diphosphatase (periplasm) | H2O + Undecaprenyl diphosphate -> H+ + Phosphate + Undecaprenyl phosphate | extracellular space | - | k141_6_39 | -